pairedModel_Lacto_Akker (LikeScience/finding-community-objective-functions): Reactions with no subsystem (part 8 of 9)
Organism: an organism or community that the file does not name
2520 reactions.

1967. PSD160:A_muciniphila
   h_c:A_muciniphila + ps160_c:A_muciniphila -> pe160_c:A_muciniphila + co2_c:A_muciniphila

1968. PE160abcpp:A_muciniphila
   atp_c:A_muciniphila + h2o_c:A_muciniphila + pe160_c:A_muciniphila -> adp_c:A_muciniphila + pi_c:A_muciniphila + h_c:A_muciniphila + pe160_p:A_muciniphila

1969. PSD180:A_muciniphila
   h_c:A_muciniphila + ps180_c:A_muciniphila -> pe180_c:A_muciniphila + co2_c:A_muciniphila

1970. PE180abcpp:A_muciniphila
   atp_c:A_muciniphila + h2o_c:A_muciniphila + pe180_c:A_muciniphila -> adp_c:A_muciniphila + pi_c:A_muciniphila + h_c:A_muciniphila + pe180_p:A_muciniphila

1971. PSD181:A_muciniphila
   h_c:A_muciniphila + ps181_c:A_muciniphila -> pe181_c:A_muciniphila + co2_c:A_muciniphila

1972. PE181abcpp:A_muciniphila
   atp_c:A_muciniphila + h2o_c:A_muciniphila + pe181_c:A_muciniphila -> adp_c:A_muciniphila + pi_c:A_muciniphila + h_c:A_muciniphila + pe181_p:A_muciniphila

1973. PYK5:A_muciniphila
   h_c:A_muciniphila + idp_c:A_muciniphila + pep_c:A_muciniphila -> pyr_c:A_muciniphila + itp_c:A_muciniphila

1974. NTPP9:A_muciniphila
   h2o_c:A_muciniphila + itp_c:A_muciniphila -> h_c:A_muciniphila + ppi_c:A_muciniphila + imp_c:A_muciniphila

1975. PYRt2rpp:A_muciniphila
   h_p:A_muciniphila + pyr_p:A_muciniphila <-> h_c:A_muciniphila + pyr_c:A_muciniphila

1976. RBTDG:A_muciniphila
   nad_c:A_muciniphila + rbt_c:A_muciniphila <-> h_c:A_muciniphila + nadh_c:A_muciniphila + rbl__D_c:A_muciniphila

1977. S4FE4SR:A_muciniphila
   2 h_c:A_muciniphila + fadh2_c:A_muciniphila + sufbcd_2fe2s2_c:A_muciniphila -> fad_c:A_muciniphila + sufbcd_4fe4s_c:A_muciniphila

1978. S4FE4ST:A_muciniphila
   4 h_c:A_muciniphila + sufbcd_4fe4s_c:A_muciniphila -> 4fe4s_c:A_muciniphila + sufbcd_c:A_muciniphila

1979. SADT:A_muciniphila
   atp_c:A_muciniphila + h_c:A_muciniphila + so4_c:A_muciniphila -> ppi_c:A_muciniphila + aps_c:A_muciniphila

1980. ADSK:A_muciniphila
   atp_c:A_muciniphila + aps_c:A_muciniphila -> adp_c:A_muciniphila + h_c:A_muciniphila + paps_c:A_muciniphila

1981. SULR:A_muciniphila
   5 h_c:A_muciniphila + 3 nadph_c:A_muciniphila + so3_c:A_muciniphila -> 3 h2o_c:A_muciniphila + 3 nadp_c:A_muciniphila + h2s_c:A_muciniphila

1982. FE3abcpp:A_muciniphila
   atp_c:A_muciniphila + h2o_c:A_muciniphila + fe3_p:A_muciniphila -> adp_c:A_muciniphila + pi_c:A_muciniphila + h_c:A_muciniphila + fe3_c:A_muciniphila

1983. SULR_1:A_muciniphila
   4 h_c:A_muciniphila + 3 nadph_c:A_muciniphila + so3_c:A_muciniphila -> 3 h2o_c:A_muciniphila + 3 nadp_c:A_muciniphila + h2s_c:A_muciniphila

1984. FE3HOXabcpp:A_muciniphila
   atp_c:A_muciniphila + h2o_c:A_muciniphila + fe3hox_p:A_muciniphila -> adp_c:A_muciniphila + pi_c:A_muciniphila + h_c:A_muciniphila + fe3hox_c:A_muciniphila

1985. FE3HOXR3:A_muciniphila
   rbflvrd_c:A_muciniphila + 2 fe3hox_c:A_muciniphila -> 2 h_c:A_muciniphila + ribflv_c:A_muciniphila + 2 fe2_c:A_muciniphila + 2 fe3hox_un_c:A_muciniphila

1986. FE3HOXUtex:A_muciniphila
   h_p:A_muciniphila + fe3hox_un_c:A_muciniphila -> h_c:A_muciniphila + fe3hox_un_p:A_muciniphila

1987. FE3HOXUtpp:A_muciniphila
   h_p:A_muciniphila + fe3hox_un_p:A_muciniphila -> h_c:A_muciniphila + fe3hox_un_e:A_muciniphila

1988. EX_fe3hox_un_e:A_muciniphila
   fe3hox_un_e:A_muciniphila <-> fe3hox_un_e:pool

1989. THRt2r:A_muciniphila
   h_e:A_muciniphila + thr__L_e:A_muciniphila <-> h_c:A_muciniphila + thr__L_c:A_muciniphila

1990. THZPSN3:A_muciniphila
   atp_c:A_muciniphila + h_c:A_muciniphila + nadph_c:A_muciniphila + dxyl5p_c:A_muciniphila + iscssh_c:A_muciniphila + dhgly_c:A_muciniphila -> 2 h2o_c:A_muciniphila + nadp_c:A_muciniphila + amp_c:A_muciniphila + ppi_c:A_muciniphila + co2_c:A_muciniphila + 4mpetz_c:A_muciniphila + iscs_c:A_muciniphila

1991. FEENTERabcpp:A_muciniphila
   atp_c:A_muciniphila + h2o_c:A_muciniphila + feenter_p:A_muciniphila -> adp_c:A_muciniphila + pi_c:A_muciniphila + h_c:A_muciniphila + feenter_c:A_muciniphila

1992. FEENTERR3:A_muciniphila
   rbflvrd_c:A_muciniphila + 2 feenter_c:A_muciniphila -> 2 h_c:A_muciniphila + ribflv_c:A_muciniphila + 2 fe2_c:A_muciniphila + 2 enter_c:A_muciniphila

1993. ENTERGLCT1:A_muciniphila
   udpg_c:A_muciniphila + enter_c:A_muciniphila -> h_c:A_muciniphila + udp_c:A_muciniphila + entermg_c:A_muciniphila

1994. ENTERGLCT2:A_muciniphila
   udpg_c:A_muciniphila + entermg_c:A_muciniphila -> h_c:A_muciniphila + udp_c:A_muciniphila + salchs4_c:A_muciniphila

1995. TRDR:A_muciniphila
   h_c:A_muciniphila + nadph_c:A_muciniphila + trdox_c:A_muciniphila -> nadp_c:A_muciniphila + trdrd_c:A_muciniphila

1996. APSR:A_muciniphila
   aps_c:A_muciniphila + trdrd_c:A_muciniphila -> 2 h_c:A_muciniphila + amp_c:A_muciniphila + so3_c:A_muciniphila + trdox_c:A_muciniphila

1997. UAPGR:A_muciniphila
   h_c:A_muciniphila + nadph_c:A_muciniphila + uaccg_c:A_muciniphila -> nadp_c:A_muciniphila + uamr_c:A_muciniphila

1998. UPPDC1:A_muciniphila
   4 h_c:A_muciniphila + uppg3_c:A_muciniphila -> 4 co2_c:A_muciniphila + cpppg3_c:A_muciniphila

1999. CPPPGOAN2_1:A_muciniphila
   2 nadph_c:A_muciniphila + 2 amet_c:A_muciniphila + 2 fdxo_42_c:A_muciniphila + cpppg3_c:A_muciniphila -> 2 h_c:A_muciniphila + 2 nadp_c:A_muciniphila + 2 co2_c:A_muciniphila + 2 fdxr_42_c:A_muciniphila + 2 dad_5_c:A_muciniphila + 2 met__L_c:A_muciniphila + pppg9_c:A_muciniphila

2000. VALt2rpp:A_muciniphila
   h_p:A_muciniphila + val__L_p:A_muciniphila <-> h_c:A_muciniphila + val__L_c:A_muciniphila

2001. VALTA:A_muciniphila
   akg_c:A_muciniphila + val__L_c:A_muciniphila <-> glu__L_c:A_muciniphila + 3mob_c:A_muciniphila

2002. MOHMT:A_muciniphila
   h2o_c:A_muciniphila + 3mob_c:A_muciniphila + mlthf_c:A_muciniphila -> 2dhp_c:A_muciniphila + thf_c:A_muciniphila

2003. VPAMTr:A_muciniphila
   3mob_c:A_muciniphila + ala__L_c:A_muciniphila -> pyr_c:A_muciniphila + val__L_c:A_muciniphila

2004. TRPAS2:A_muciniphila
   h2o_c:A_muciniphila + trp__L_c:A_muciniphila <-> nh4_c:A_muciniphila + pyr_c:A_muciniphila + indole_c:A_muciniphila

2005. TRPS2:A_muciniphila
   ser__L_c:A_muciniphila + indole_c:A_muciniphila -> h2o_c:A_muciniphila + trp__L_c:A_muciniphila

2006. FFSD:A_muciniphila
   h2o_c:A_muciniphila + suc6p_c:A_muciniphila -> g6p_c:A_muciniphila + fru_c:A_muciniphila

2007. G6PP:A_muciniphila
   h2o_c:A_muciniphila + g6p_c:A_muciniphila -> pi_c:A_muciniphila + glc__D_c:A_muciniphila

2008. PPKr:A_muciniphila
   atp_c:A_muciniphila + pi_c:A_muciniphila -> adp_c:A_muciniphila + ppi_c:A_muciniphila

2009. PSCVT:A_muciniphila
   pep_c:A_muciniphila + skm5p_c:A_muciniphila <-> pi_c:A_muciniphila + 3psme_c:A_muciniphila

2010. CHORS:A_muciniphila
   3psme_c:A_muciniphila -> pi_c:A_muciniphila + chor_c:A_muciniphila

2011. ANS:A_muciniphila
   gln__L_c:A_muciniphila + chor_c:A_muciniphila -> glu__L_c:A_muciniphila + h_c:A_muciniphila + pyr_c:A_muciniphila + anth_c:A_muciniphila

2012. UDPKAAT:A_muciniphila
   glu__L_c:A_muciniphila + udpLa4o_c:A_muciniphila <-> akg_c:A_muciniphila + udpLa4n_c:A_muciniphila

2013. UPLA4NT:A_muciniphila
   udcpp_c:A_muciniphila + udpLa4n_c:A_muciniphila -> udp_c:A_muciniphila + uLa4n_c:A_muciniphila

2014. ULA4Ntppi:A_muciniphila
   uLa4n_c:A_muciniphila -> uLa4n_p:A_muciniphila

2015. LA4NTGM1pp:A_muciniphila
   hghhlipa_p:A_muciniphila + uLa4n_p:A_muciniphila -> udcpp_p:A_muciniphila + gm1lipa_p:A_muciniphila

2016. GM1LIPAabctex:A_muciniphila
   atp_c:A_muciniphila + h2o_c:A_muciniphila + gm1lipa_p:A_muciniphila -> adp_c:A_muciniphila + pi_c:A_muciniphila + h_c:A_muciniphila + gm1lipa_e:A_muciniphila

2017. EX_gm1lipa_e:A_muciniphila
   gm1lipa_e:A_muciniphila <-> gm1lipa_e:pool

2018. PUNP7:A_muciniphila
   pi_c:A_muciniphila + xtsn_c:A_muciniphila <-> xan_c:A_muciniphila + r1p_c:A_muciniphila

2019. PPM:A_muciniphila
   r1p_c:A_muciniphila <-> r5p_c:A_muciniphila

2020. R5PP:A_muciniphila
   h2o_c:A_muciniphila + r5p_c:A_muciniphila -> pi_c:A_muciniphila + rib__D_c:A_muciniphila

2021. RBK:A_muciniphila
   atp_c:A_muciniphila + rib__D_c:A_muciniphila -> adp_c:A_muciniphila + h_c:A_muciniphila + r5p_c:A_muciniphila

2022. RPI:A_muciniphila
   r5p_c:A_muciniphila <-> ru5p__D_c:A_muciniphila

2023. A5PISO:A_muciniphila
   ru5p__D_c:A_muciniphila <-> ara5p_c:A_muciniphila

2024. KDOPS:A_muciniphila
   h2o_c:A_muciniphila + ara5p_c:A_muciniphila + pep_c:A_muciniphila -> pi_c:A_muciniphila + kdo8p_c:A_muciniphila

2025. KDOPP:A_muciniphila
   h2o_c:A_muciniphila + kdo8p_c:A_muciniphila -> pi_c:A_muciniphila + kdo_c:A_muciniphila

2026. KDOCT2:A_muciniphila
   ctp_c:A_muciniphila + kdo_c:A_muciniphila -> ppi_c:A_muciniphila + ckdo_c:A_muciniphila

2027. MOAT:A_muciniphila
   ckdo_c:A_muciniphila + lipidA_c:A_muciniphila -> h_c:A_muciniphila + cmp_c:A_muciniphila + kdolipid4_c:A_muciniphila

2028. MOAT2:A_muciniphila
   ckdo_c:A_muciniphila + kdolipid4_c:A_muciniphila -> h_c:A_muciniphila + cmp_c:A_muciniphila + kdo2lipid4_c:A_muciniphila

2029. K2L4Aabcpp:A_muciniphila
   atp_c:A_muciniphila + h2o_c:A_muciniphila + kdo2lipid4_c:A_muciniphila -> adp_c:A_muciniphila + pi_c:A_muciniphila + h_c:A_muciniphila + kdo2lipid4_p:A_muciniphila

2030. K2L4Atex:A_muciniphila
   kdo2lipid4_p:A_muciniphila -> kdo2lipid4_e:A_muciniphila

2031. EX_kdo2lipid4_e:A_muciniphila
   kdo2lipid4_e:A_muciniphila <-> kdo2lipid4_e:pool

2032. MOAT2N:A_muciniphila
   ckdo_c:A_muciniphila + kdolipid4n_c:A_muciniphila -> h_c:A_muciniphila + cmp_c:A_muciniphila + kdo2lipid4n_c:A_muciniphila

2033. EDTXS1N:A_muciniphila
   ddcaACP_c:A_muciniphila + kdo2lipid4n_c:A_muciniphila -> ACP_c:A_muciniphila + kdo2lipid4Ln_c:A_muciniphila

2034. MOATN:A_muciniphila
   ckdo_c:A_muciniphila + lipidAn_c:A_muciniphila -> h_c:A_muciniphila + cmp_c:A_muciniphila + kdolipid4n_c:A_muciniphila

2035. DB4PS:A_muciniphila
   ru5p__D_c:A_muciniphila -> h_c:A_muciniphila + for_c:A_muciniphila + db4p_c:A_muciniphila

2036. RPE:A_muciniphila
   ru5p__D_c:A_muciniphila <-> xu5p__D_c:A_muciniphila

2037. TKT1:A_muciniphila
   r5p_c:A_muciniphila + xu5p__D_c:A_muciniphila <-> g3p_c:A_muciniphila + s7p_c:A_muciniphila

2038. TALA:A_muciniphila
   g3p_c:A_muciniphila + s7p_c:A_muciniphila <-> f6p_c:A_muciniphila + e4p_c:A_muciniphila

2039. TKT2:A_muciniphila
   e4p_c:A_muciniphila + xu5p__D_c:A_muciniphila <-> f6p_c:A_muciniphila + g3p_c:A_muciniphila

2040. PGI:A_muciniphila
   g6p_c:A_muciniphila <-> f6p_c:A_muciniphila

2041. SPS:A_muciniphila
   udpg_c:A_muciniphila + f6p_c:A_muciniphila -> h_c:A_muciniphila + udp_c:A_muciniphila + suc6p_c:A_muciniphila

2042. SPP:A_muciniphila
   h2o_c:A_muciniphila + suc6p_c:A_muciniphila -> pi_c:A_muciniphila + sucr_c:A_muciniphila

2043. SUCR:A_muciniphila
   h2o_c:A_muciniphila + sucr_c:A_muciniphila -> glc__D_c:A_muciniphila + fru_c:A_muciniphila

2044. RNDR4:A_muciniphila
   udp_c:A_muciniphila + trdrd_c:A_muciniphila -> h2o_c:A_muciniphila + trdox_c:A_muciniphila + dudp_c:A_muciniphila

2045. FUM:A_muciniphila
   h2o_c:A_muciniphila + fum_c:A_muciniphila <-> mal__L_c:A_muciniphila

2046. G3PT:A_muciniphila
   h2o_c:A_muciniphila + glyc3p_c:A_muciniphila -> pi_c:A_muciniphila + glyc_c:A_muciniphila

2047. G6PDA:A_muciniphila
   h2o_c:A_muciniphila + gam6p_c:A_muciniphila -> nh4_c:A_muciniphila + f6p_c:A_muciniphila

2048. GALS3:A_muciniphila
   h2o_c:A_muciniphila + melib_c:A_muciniphila -> glc__D_c:A_muciniphila + gal_c:A_muciniphila

2049. GDPTPDP:A_muciniphila
   h2o_c:A_muciniphila + gdptp_c:A_muciniphila -> ppi_c:A_muciniphila + gtp_c:A_muciniphila

2050. GTPCI:A_muciniphila
   h2o_c:A_muciniphila + gtp_c:A_muciniphila -> h_c:A_muciniphila + for_c:A_muciniphila + ahdt_c:A_muciniphila

2051. GTPCII:A_muciniphila
   3 h2o_c:A_muciniphila + gtp_c:A_muciniphila -> 2 h_c:A_muciniphila + ppi_c:A_muciniphila + for_c:A_muciniphila + 25dhpp_c:A_muciniphila

2052. GTPCII2:A_muciniphila
   3 h2o_c:A_muciniphila + gtp_c:A_muciniphila -> 2 h_c:A_muciniphila + ppi_c:A_muciniphila + for_c:A_muciniphila + 25drapp_c:A_muciniphila

2053. GTPDPK:A_muciniphila
   atp_c:A_muciniphila + gtp_c:A_muciniphila -> h_c:A_muciniphila + amp_c:A_muciniphila + gdptp_c:A_muciniphila

2054. HMPK4:A_muciniphila
   gtp_c:A_muciniphila + 4ahmmp_c:A_muciniphila -> h_c:A_muciniphila + 4ampm_c:A_muciniphila + gdp_c:A_muciniphila

2055. NTP3:A_muciniphila
   h2o_c:A_muciniphila + gtp_c:A_muciniphila -> pi_c:A_muciniphila + h_c:A_muciniphila + gdp_c:A_muciniphila

2056. NTPP2:A_muciniphila
   h2o_c:A_muciniphila + gtp_c:A_muciniphila -> h_c:A_muciniphila + ppi_c:A_muciniphila + gmp_c:A_muciniphila

2057. PEPCK_re:A_muciniphila
   gtp_c:A_muciniphila + oaa_c:A_muciniphila -> gdp_c:A_muciniphila + co2_c:A_muciniphila + pep_c:A_muciniphila

2058. CHTBSptspp:A_muciniphila
   pep_c:A_muciniphila + chtbs_p:A_muciniphila -> pyr_c:A_muciniphila + chtbs6p_c:A_muciniphila

2059. FRUpts:A_muciniphila
   pep_c:A_muciniphila + fru_e:A_muciniphila -> pyr_c:A_muciniphila + f1p_c:A_muciniphila

2060. GALTpts:A_muciniphila
   pep_c:A_muciniphila + galt_e:A_muciniphila -> pyr_c:A_muciniphila + galt1p_c:A_muciniphila

2061. MANpts:A_muciniphila
   pep_c:A_muciniphila + man_e:A_muciniphila -> pyr_c:A_muciniphila + man6p_c:A_muciniphila

2062. MN6PP:A_muciniphila
   h2o_c:A_muciniphila + man6p_c:A_muciniphila -> pi_c:A_muciniphila + man_c:A_muciniphila

2063. HEX4:A_muciniphila
   atp_c:A_muciniphila + man_c:A_muciniphila -> adp_c:A_muciniphila + h_c:A_muciniphila + man6p_c:A_muciniphila

2064. PMANM:A_muciniphila
   man1p_c:A_muciniphila <-> man6p_c:A_muciniphila

2065. UAGCVT:A_muciniphila
   pep_c:A_muciniphila + uacgam_c:A_muciniphila -> pi_c:A_muciniphila + uaccg_c:A_muciniphila

2066. RNTR2:A_muciniphila
   gtp_c:A_muciniphila + trdrd_c:A_muciniphila -> h2o_c:A_muciniphila + dgtp_c:A_muciniphila + trdox_c:A_muciniphila

2067. NTPP1:A_muciniphila
   h2o_c:A_muciniphila + dgtp_c:A_muciniphila -> h_c:A_muciniphila + ppi_c:A_muciniphila + dgmp_c:A_muciniphila

2068. NTD8:A_muciniphila
   h2o_c:A_muciniphila + dgmp_c:A_muciniphila -> pi_c:A_muciniphila + dgsn_c:A_muciniphila

2069. NTPTP1:A_muciniphila
   h2o_c:A_muciniphila + dgtp_c:A_muciniphila -> pppi_c:A_muciniphila + dgsn_c:A_muciniphila

2070. GLUabc:A_muciniphila
   atp_c:A_muciniphila + h2o_c:A_muciniphila + glu__L_e:A_muciniphila -> adp_c:A_muciniphila + glu__L_c:A_muciniphila + pi_c:A_muciniphila + h_c:A_muciniphila

2071. GLUN:A_muciniphila
   h2o_c:A_muciniphila + gln__L_c:A_muciniphila -> glu__L_c:A_muciniphila + nh4_c:A_muciniphila

2072. GLUPRT:A_muciniphila
   h2o_c:A_muciniphila + prpp_c:A_muciniphila + gln__L_c:A_muciniphila -> glu__L_c:A_muciniphila + ppi_c:A_muciniphila + pram_c:A_muciniphila

2073. GLYOX:A_muciniphila
   h2o_c:A_muciniphila + lgt__S_c:A_muciniphila -> h_c:A_muciniphila + lac__D_c:A_muciniphila + gthrd_c:A_muciniphila

2074. GM1LIPAabcpp:A_muciniphila
   atp_c:A_muciniphila + h2o_c:A_muciniphila + hghhlipa_c:A_muciniphila -> adp_c:A_muciniphila + pi_c:A_muciniphila + h_c:A_muciniphila + hghhlipa_p:A_muciniphila

2075. GM2LIPAabcpp:A_muciniphila
   atp_c:A_muciniphila + h2o_c:A_muciniphila + hghhlipan_c:A_muciniphila -> adp_c:A_muciniphila + pi_c:A_muciniphila + h_c:A_muciniphila + hghhlipan_p:A_muciniphila

2076. LA4NTGM2pp:A_muciniphila
   hghhlipan_p:A_muciniphila + uLa4n_p:A_muciniphila -> udcpp_p:A_muciniphila + gm2lipa_p:A_muciniphila

2077. GM2LIPAabctex:A_muciniphila
   atp_c:A_muciniphila + h2o_c:A_muciniphila + gm2lipa_p:A_muciniphila -> adp_c:A_muciniphila + pi_c:A_muciniphila + h_c:A_muciniphila + gm2lipa_e:A_muciniphila

2078. EX_gm2lipa_e:A_muciniphila
   gm2lipa_e:A_muciniphila <-> gm2lipa_e:pool

2079. UDCPPtppi:A_muciniphila
   udcpp_p:A_muciniphila -> udcpp_c:A_muciniphila

2080. OGLT:A_muciniphila
   udpgal_c:A_muciniphila + udcpp_c:A_muciniphila -> ump_c:A_muciniphila + udcdpgal_c:A_muciniphila

2081. PAPPT3:A_muciniphila
   udcpp_c:A_muciniphila + ugmda_c:A_muciniphila -> ump_c:A_muciniphila + uagmda_c:A_muciniphila

2082. UAGPT3:A_muciniphila
   uacgam_c:A_muciniphila + uagmda_c:A_muciniphila -> h_c:A_muciniphila + udp_c:A_muciniphila + uaagmda_c:A_muciniphila

2083. MPTG:A_muciniphila
   2 uaagmda_c:A_muciniphila -> 2 h_c:A_muciniphila + 2 udcpdp_c:A_muciniphila + murein5p5p_p:A_muciniphila

2084. MCTP1App:A_muciniphila
   murein5p5p_p:A_muciniphila -> ala__D_p:A_muciniphila + murein5px4p_p:A_muciniphila

2085. MDDCP1pp:A_muciniphila
   h2o_p:A_muciniphila + murein5px4p_p:A_muciniphila -> ala__D_p:A_muciniphila + murein4px4p_p:A_muciniphila

2086. MDDEP1pp:A_muciniphila
   h2o_p:A_muciniphila + murein4px4p_p:A_muciniphila -> murein4p4p_p:A_muciniphila

2087. MLTGY1pp:A_muciniphila
   murein4p4p_p:A_muciniphila -> 2 anhgm4p_p:A_muciniphila

2088. MDDEP3pp:A_muciniphila
   h2o_p:A_muciniphila + murein5px4p_p:A_muciniphila -> murein5p4p_p:A_muciniphila

2089. MDDCP4pp:A_muciniphila
   h2o_p:A_muciniphila + murein5p4p_p:A_muciniphila -> ala__D_p:A_muciniphila + murein4p4p_p:A_muciniphila

2090. MCTP1Bpp:A_muciniphila
   murein5p5p_p:A_muciniphila -> alaala_p:A_muciniphila + murein5px3p_p:A_muciniphila

2091. ALAALAtex:A_muciniphila
   alaala_e:A_muciniphila <-> alaala_p:A_muciniphila

2092. MLDEP2pp:A_muciniphila
   h2o_p:A_muciniphila + murein5px3p_p:A_muciniphila -> murein5p3p_p:A_muciniphila

2093. MDDCP5pp:A_muciniphila
   h2o_p:A_muciniphila + murein5p3p_p:A_muciniphila -> ala__D_p:A_muciniphila + murein4p3p_p:A_muciniphila

2094. MLTGY2pp:A_muciniphila
   murein4p3p_p:A_muciniphila -> anhgm3p_p:A_muciniphila + anhgm4p_p:A_muciniphila

2095. MDDCP3pp:A_muciniphila
   h2o_p:A_muciniphila + murein5p5p_p:A_muciniphila -> ala__D_p:A_muciniphila + murein5p4p_p:A_muciniphila

2096. MPTG2:A_muciniphila
   uaagmda_c:A_muciniphila + murein5p5p_p:A_muciniphila -> h_c:A_muciniphila + udcpdp_c:A_muciniphila + murein5p5p5p_p:A_muciniphila

2097. MCTP2App:A_muciniphila
   murein5p5p5p_p:A_muciniphila -> 2 ala__D_p:A_muciniphila + murein5px4px4p_p:A_muciniphila

2098. MDDCP2pp:A_muciniphila
   h2o_p:A_muciniphila + murein5px4px4p_p:A_muciniphila -> ala__D_p:A_muciniphila + murein4px4px4p_p:A_muciniphila

2099. MDDEP4pp:A_muciniphila
   h2o_p:A_muciniphila + murein4px4px4p_p:A_muciniphila -> murein4px4p4p_p:A_muciniphila

2100. MLTGY4pp:A_muciniphila
   murein4px4p4p_p:A_muciniphila -> anhgm4p_p:A_muciniphila + murein4px4p_p:A_muciniphila

2101. UDCPDP:A_muciniphila
   h2o_c:A_muciniphila + udcpdp_c:A_muciniphila -> pi_c:A_muciniphila + h_c:A_muciniphila + udcpp_c:A_muciniphila

2102. GMHEPPA:A_muciniphila
   h2o_c:A_muciniphila + gmhep17bp_c:A_muciniphila -> pi_c:A_muciniphila + gmhep1p_c:A_muciniphila

2103. GMPS2:A_muciniphila
   atp_c:A_muciniphila + h2o_c:A_muciniphila + gln__L_c:A_muciniphila + xmp_c:A_muciniphila -> glu__L_c:A_muciniphila + 2 h_c:A_muciniphila + amp_c:A_muciniphila + ppi_c:A_muciniphila + gmp_c:A_muciniphila

2104. GPDDA2:A_muciniphila
   h2o_c:A_muciniphila + g3pe_c:A_muciniphila -> h_c:A_muciniphila + glyc3p_c:A_muciniphila + etha_c:A_muciniphila

2105. ETHAt:A_muciniphila
   etha_e:A_muciniphila <-> etha_c:A_muciniphila

2106. APG3PAT120:A_muciniphila
   ddcap_c:A_muciniphila + glyc3p_c:A_muciniphila -> pi_c:A_muciniphila + h_c:A_muciniphila + 1ddecg3p_c:A_muciniphila

2107. APG3PAT180:A_muciniphila
   ocdcap_c:A_muciniphila + glyc3p_c:A_muciniphila -> pi_c:A_muciniphila + h_c:A_muciniphila + 1odecg3p_c:A_muciniphila

2108. AGPAT180:A_muciniphila
   ocdcaACP_c:A_muciniphila + 1odecg3p_c:A_muciniphila -> ACP_c:A_muciniphila + pa180_c:A_muciniphila

2109. PA180abcpp:A_muciniphila
   atp_c:A_muciniphila + h2o_c:A_muciniphila + pa180_c:A_muciniphila -> adp_c:A_muciniphila + pi_c:A_muciniphila + h_c:A_muciniphila + pa180_p:A_muciniphila

2110. PLIPA1A180pp:A_muciniphila
   h2o_p:A_muciniphila + pa180_p:A_muciniphila -> 2odecg3p_p:A_muciniphila + ocdca_p:A_muciniphila

2111. 2AGPA180tipp:A_muciniphila
   2odecg3p_p:A_muciniphila -> 2odecg3p_c:A_muciniphila

2112. LPLIPAL2A180:A_muciniphila
   h2o_c:A_muciniphila + 2odecg3p_c:A_muciniphila -> 2 h_c:A_muciniphila + ocdca_c:A_muciniphila + glyc3p_c:A_muciniphila

2113. APG3PAT181:A_muciniphila
   ocdceap_c:A_muciniphila + glyc3p_c:A_muciniphila -> pi_c:A_muciniphila + h_c:A_muciniphila + 1odec11eg3p_c:A_muciniphila

2114. G3PAT160:A_muciniphila
   palmACP_c:A_muciniphila + glyc3p_c:A_muciniphila -> ACP_c:A_muciniphila + 1hdecg3p_c:A_muciniphila

2115. G3PAT180:A_muciniphila
   ocdcaACP_c:A_muciniphila + glyc3p_c:A_muciniphila -> ACP_c:A_muciniphila + 1odecg3p_c:A_muciniphila

2116. G3PAT181:A_muciniphila
   octeACP_c:A_muciniphila + glyc3p_c:A_muciniphila -> ACP_c:A_muciniphila + 1odec11eg3p_c:A_muciniphila

2117. 2AGPEAT180:A_muciniphila
   atp_c:A_muciniphila + 2agpe180_c:A_muciniphila + ocdca_c:A_muciniphila -> amp_c:A_muciniphila + ppi_c:A_muciniphila + pe180_c:A_muciniphila

2118. 2AGPGAT180:A_muciniphila
   atp_c:A_muciniphila + ocdca_c:A_muciniphila + 2agpg180_c:A_muciniphila -> amp_c:A_muciniphila + ppi_c:A_muciniphila + pg180_c:A_muciniphila

2119. PG180abcpp:A_muciniphila
   atp_c:A_muciniphila + h2o_c:A_muciniphila + pg180_c:A_muciniphila -> adp_c:A_muciniphila + pi_c:A_muciniphila + h_c:A_muciniphila + pg180_p:A_muciniphila

2120. CLPNS180pp:A_muciniphila
   2 pg180_p:A_muciniphila <-> clpn180_p:A_muciniphila + glyc_p:A_muciniphila

2121. CLPNH180pp:A_muciniphila
   h2o_p:A_muciniphila + clpn180_p:A_muciniphila -> h_p:A_muciniphila + pa180_p:A_muciniphila + pg180_p:A_muciniphila

2122. FE3HOXtonex:A_muciniphila
   h_p:A_muciniphila + fe3hox_e:A_muciniphila -> h_c:A_muciniphila + fe3hox_p:A_muciniphila

2123. FEENTERtonex:A_muciniphila
   h_p:A_muciniphila + feenter_e:A_muciniphila -> h_c:A_muciniphila + feenter_p:A_muciniphila

2124. GALt2pp:A_muciniphila
   h_p:A_muciniphila + gal_p:A_muciniphila -> h_c:A_muciniphila + gal_c:A_muciniphila

2125. GLCt2pp:A_muciniphila
   h_p:A_muciniphila + glc__D_p:A_muciniphila -> glc__D_c:A_muciniphila + h_c:A_muciniphila

2126. HDCAt2pp:A_muciniphila
   h_p:A_muciniphila + hdca_p:A_muciniphila -> h_c:A_muciniphila + hdca_c:A_muciniphila

2127. 2AGPEAT160:A_muciniphila
   atp_c:A_muciniphila + 2agpe160_c:A_muciniphila + hdca_c:A_muciniphila -> amp_c:A_muciniphila + ppi_c:A_muciniphila + pe160_c:A_muciniphila

2128. 2AGPGAT160:A_muciniphila
   atp_c:A_muciniphila + hdca_c:A_muciniphila + 2agpg160_c:A_muciniphila -> amp_c:A_muciniphila + ppi_c:A_muciniphila + pg160_c:A_muciniphila

2129. PG160abcpp:A_muciniphila
   atp_c:A_muciniphila + h2o_c:A_muciniphila + pg160_c:A_muciniphila -> adp_c:A_muciniphila + pi_c:A_muciniphila + h_c:A_muciniphila + pg160_p:A_muciniphila

2130. CLPNS160pp:A_muciniphila
   2 pg160_p:A_muciniphila <-> clpn160_p:A_muciniphila + glyc_p:A_muciniphila

2131. CLPNS161pp:A_muciniphila
   2 pg161_p:A_muciniphila <-> clpn161_p:A_muciniphila + glyc_p:A_muciniphila

2132. CLPNS181pp:A_muciniphila
   2 pg181_p:A_muciniphila <-> clpn181_p:A_muciniphila + glyc_p:A_muciniphila

2133. CLPNH181pp:A_muciniphila
   h2o_p:A_muciniphila + clpn181_p:A_muciniphila -> h_p:A_muciniphila + pa181_p:A_muciniphila + pg181_p:A_muciniphila

2134. Htex:A_muciniphila
   h_e:A_muciniphila <-> h_p:A_muciniphila

2135. Kt2pp:A_muciniphila
   h_p:A_muciniphila + k_p:A_muciniphila -> h_c:A_muciniphila + k_c:A_muciniphila

2136. Kt3pp:A_muciniphila
   h_p:A_muciniphila + k_c:A_muciniphila -> h_c:A_muciniphila + k_p:A_muciniphila

2137. Ktex:A_muciniphila
   k_e:A_muciniphila <-> k_p:A_muciniphila

2138. MN2t3pp:A_muciniphila
   h_p:A_muciniphila + mn2_c:A_muciniphila -> h_c:A_muciniphila + mn2_p:A_muciniphila

2139. MN2tpp:A_muciniphila
   mn2_p:A_muciniphila -> mn2_c:A_muciniphila

2140. MNtex:A_muciniphila
   mn2_e:A_muciniphila <-> mn2_p:A_muciniphila

2141. NI2t3pp:A_muciniphila
   h_p:A_muciniphila + ni2_c:A_muciniphila -> h_c:A_muciniphila + ni2_p:A_muciniphila

2142. NI2tex:A_muciniphila
   ni2_e:A_muciniphila <-> ni2_p:A_muciniphila

2143. NI2tpp:A_muciniphila
   ni2_p:A_muciniphila -> ni2_c:A_muciniphila

2144. NI2uabcpp:A_muciniphila
   atp_c:A_muciniphila + h2o_c:A_muciniphila + ni2_p:A_muciniphila -> adp_c:A_muciniphila + pi_c:A_muciniphila + h_c:A_muciniphila + ni2_c:A_muciniphila

2145. OAO5t3pp:A_muciniphila
   h_p:A_muciniphila + udcpo5_c:A_muciniphila -> h_c:A_muciniphila + udcpo5_p:A_muciniphila

2146. OAO5t3ex:A_muciniphila
   udcpo5_p:A_muciniphila -> udcpo5_e:A_muciniphila

2147. OCDCAt2pp:A_muciniphila
   h_p:A_muciniphila + ocdca_p:A_muciniphila -> h_c:A_muciniphila + ocdca_c:A_muciniphila

2148. OCDCEAt2pp:A_muciniphila
   h_p:A_muciniphila + ocdcea_p:A_muciniphila -> h_c:A_muciniphila + ocdcea_c:A_muciniphila

2149. 2AGPEAT181:A_muciniphila
   atp_c:A_muciniphila + 2agpe181_c:A_muciniphila + ocdcea_c:A_muciniphila -> amp_c:A_muciniphila + ppi_c:A_muciniphila + pe181_c:A_muciniphila

2150. 2AGPGAT181:A_muciniphila
   atp_c:A_muciniphila + ocdcea_c:A_muciniphila + 2agpg181_c:A_muciniphila -> amp_c:A_muciniphila + ppi_c:A_muciniphila + pg181_c:A_muciniphila

2151. PG181abcpp:A_muciniphila
   atp_c:A_muciniphila + h2o_c:A_muciniphila + pg181_c:A_muciniphila -> adp_c:A_muciniphila + pi_c:A_muciniphila + h_c:A_muciniphila + pg181_p:A_muciniphila

2152. PLIPA1G181pp:A_muciniphila
   h2o_p:A_muciniphila + pg181_p:A_muciniphila -> h_p:A_muciniphila + 2agpg181_p:A_muciniphila + ocdcea_p:A_muciniphila

2153. 2AGPG181tipp:A_muciniphila
   2agpg181_p:A_muciniphila -> 2agpg181_c:A_muciniphila

2154. SALCHS4tex:A_muciniphila
   h_p:A_muciniphila + salchs4_p:A_muciniphila -> h_c:A_muciniphila + salchs4_e:A_muciniphila

2155. EX_salchs4_e:A_muciniphila
   salchs4_e:A_muciniphila <-> salchs4_e:pool

2156. SO4t2pp:A_muciniphila
   h_p:A_muciniphila + so4_p:A_muciniphila -> h_c:A_muciniphila + so4_c:A_muciniphila

2157. SADT2:A_muciniphila
   atp_c:A_muciniphila + h2o_c:A_muciniphila + gtp_c:A_muciniphila + so4_c:A_muciniphila -> pi_c:A_muciniphila + ppi_c:A_muciniphila + gdp_c:A_muciniphila + aps_c:A_muciniphila

2158. ZN2t3pp:A_muciniphila
   h_p:A_muciniphila + zn2_c:A_muciniphila -> h_c:A_muciniphila + zn2_p:A_muciniphila

2159. Zn2tex:A_muciniphila
   zn2_e:A_muciniphila <-> zn2_p:A_muciniphila

2160. ZN2tpp:A_muciniphila
   zn2_p:A_muciniphila -> zn2_c:A_muciniphila

2161. ZN2abcpp:A_muciniphila
   atp_c:A_muciniphila + h2o_c:A_muciniphila + zn2_c:A_muciniphila -> adp_c:A_muciniphila + pi_c:A_muciniphila + h_c:A_muciniphila + zn2_p:A_muciniphila

2162. PLIPA1A181pp:A_muciniphila
   h2o_p:A_muciniphila + pa181_p:A_muciniphila -> 2odec11eg3p_p:A_muciniphila + ocdcea_p:A_muciniphila

2163. 2AGPA181tipp:A_muciniphila
   2odec11eg3p_p:A_muciniphila -> 2odec11eg3p_c:A_muciniphila

2164. LPLIPAL2A181:A_muciniphila
   h2o_c:A_muciniphila + 2odec11eg3p_c:A_muciniphila -> 2 h_c:A_muciniphila + ocdcea_c:A_muciniphila + glyc3p_c:A_muciniphila

2165. GLYCtex:A_muciniphila
   glyc_e:A_muciniphila <-> glyc_p:A_muciniphila

2166. PLIPA1G160pp:A_muciniphila
   h2o_p:A_muciniphila + pg160_p:A_muciniphila -> h_p:A_muciniphila + 2agpg160_p:A_muciniphila + hdca_p:A_muciniphila

2167. 2AGPG160tipp:A_muciniphila
   2agpg160_p:A_muciniphila -> 2agpg160_c:A_muciniphila

2168. PLIPA1G180pp:A_muciniphila
   h2o_p:A_muciniphila + pg180_p:A_muciniphila -> h_p:A_muciniphila + 2agpg180_p:A_muciniphila + ocdca_p:A_muciniphila

2169. 2AGPG180tipp:A_muciniphila
   2agpg180_p:A_muciniphila -> 2agpg180_c:A_muciniphila

2170. GPDDA4:A_muciniphila
   h2o_c:A_muciniphila + g3pg_c:A_muciniphila -> h_c:A_muciniphila + glyc_c:A_muciniphila + glyc3p_c:A_muciniphila

2171. H2Otpp:A_muciniphila
   h2o_p:A_muciniphila <-> h2o_c:A_muciniphila

2172. HISTP:A_muciniphila
   h2o_c:A_muciniphila + hisp_c:A_muciniphila -> pi_c:A_muciniphila + histd_c:A_muciniphila

2173. HMBS:A_muciniphila
   h2o_c:A_muciniphila + 4 ppbng_c:A_muciniphila -> 4 nh4_c:A_muciniphila + hmbil_c:A_muciniphila

2174. UPP3S:A_muciniphila
   hmbil_c:A_muciniphila -> h2o_c:A_muciniphila + uppg3_c:A_muciniphila

2175. IMPC:A_muciniphila
   h2o_c:A_muciniphila + imp_c:A_muciniphila <-> fprica_c:A_muciniphila

2176. IPPMIa:A_muciniphila
   3c2hmp_c:A_muciniphila <-> h2o_c:A_muciniphila + 2ippm_c:A_muciniphila

2177. ISETACabcpp:A_muciniphila
   atp_c:A_muciniphila + h2o_c:A_muciniphila + isetac_p:A_muciniphila -> adp_c:A_muciniphila + pi_c:A_muciniphila + h_c:A_muciniphila + isetac_c:A_muciniphila

2178. LACZ:A_muciniphila
   h2o_c:A_muciniphila + lcts_c:A_muciniphila -> glc__D_c:A_muciniphila + gal_c:A_muciniphila

2179. LPLIPAL2A120:A_muciniphila
   h2o_c:A_muciniphila + 2ddecg3p_c:A_muciniphila -> 2 h_c:A_muciniphila + ddca_c:A_muciniphila + glyc3p_c:A_muciniphila

2180. LPLIPAL2A140:A_muciniphila
   h2o_c:A_muciniphila + 2tdecg3p_c:A_muciniphila -> 2 h_c:A_muciniphila + ttdca_c:A_muciniphila + glyc3p_c:A_muciniphila

2181. 2AGPEAT140:A_muciniphila
   atp_c:A_muciniphila + 2agpe140_c:A_muciniphila + ttdca_c:A_muciniphila -> amp_c:A_muciniphila + ppi_c:A_muciniphila + pe140_c:A_muciniphila

2182. 2AGPGAT140:A_muciniphila
   atp_c:A_muciniphila + ttdca_c:A_muciniphila + 2agpg140_c:A_muciniphila -> amp_c:A_muciniphila + ppi_c:A_muciniphila + pg140_c:A_muciniphila

2183. PG140abcpp:A_muciniphila
   atp_c:A_muciniphila + h2o_c:A_muciniphila + pg140_c:A_muciniphila -> adp_c:A_muciniphila + pi_c:A_muciniphila + h_c:A_muciniphila + pg140_p:A_muciniphila

2184. PLIPA1G140pp:A_muciniphila
   h2o_p:A_muciniphila + pg140_p:A_muciniphila -> h_p:A_muciniphila + 2agpg140_p:A_muciniphila + ttdca_p:A_muciniphila

2185. 2AGPG140tipp:A_muciniphila
   2agpg140_p:A_muciniphila -> 2agpg140_c:A_muciniphila

2186. LPLIPAL2G140:A_muciniphila
   h2o_c:A_muciniphila + 2agpg140_c:A_muciniphila -> h_c:A_muciniphila + ttdca_c:A_muciniphila + g3pg_c:A_muciniphila

2187. LPLIPAL2A141:A_muciniphila
   h2o_c:A_muciniphila + 2tdec7eg3p_c:A_muciniphila -> 2 h_c:A_muciniphila + ttdcea_c:A_muciniphila + glyc3p_c:A_muciniphila

2188. 2AGPEAT141:A_muciniphila
   atp_c:A_muciniphila + 2agpe141_c:A_muciniphila + ttdcea_c:A_muciniphila -> amp_c:A_muciniphila + ppi_c:A_muciniphila + pe141_c:A_muciniphila

2189. PE141abcpp:A_muciniphila
   atp_c:A_muciniphila + h2o_c:A_muciniphila + pe141_c:A_muciniphila -> adp_c:A_muciniphila + pi_c:A_muciniphila + h_c:A_muciniphila + pe141_p:A_muciniphila

2190. PLIPA1E141pp:A_muciniphila
   h2o_p:A_muciniphila + pe141_p:A_muciniphila -> h_p:A_muciniphila + 2agpe141_p:A_muciniphila + ttdcea_p:A_muciniphila

2191. 2AGPE141tipp:A_muciniphila
   2agpe141_p:A_muciniphila -> 2agpe141_c:A_muciniphila

2192. 2AGPGAT141:A_muciniphila
   atp_c:A_muciniphila + ttdcea_c:A_muciniphila + 2agpg141_c:A_muciniphila -> amp_c:A_muciniphila + ppi_c:A_muciniphila + pg141_c:A_muciniphila

2193. PG141abcpp:A_muciniphila
   atp_c:A_muciniphila + h2o_c:A_muciniphila + pg141_c:A_muciniphila -> adp_c:A_muciniphila + pi_c:A_muciniphila + h_c:A_muciniphila + pg141_p:A_muciniphila

2194. PLIPA1G141pp:A_muciniphila
   h2o_p:A_muciniphila + pg141_p:A_muciniphila -> h_p:A_muciniphila + 2agpg141_p:A_muciniphila + ttdcea_p:A_muciniphila

2195. 2AGPG141tipp:A_muciniphila
   2agpg141_p:A_muciniphila -> 2agpg141_c:A_muciniphila

2196. LPLIPAL2G141:A_muciniphila
   h2o_c:A_muciniphila + 2agpg141_c:A_muciniphila -> h_c:A_muciniphila + ttdcea_c:A_muciniphila + g3pg_c:A_muciniphila

2197. LPLIPAL2A160:A_muciniphila
   h2o_c:A_muciniphila + 2hdecg3p_c:A_muciniphila -> 2 h_c:A_muciniphila + hdca_c:A_muciniphila + glyc3p_c:A_muciniphila

2198. LPLIPAL2A161:A_muciniphila
   h2o_c:A_muciniphila + 2hdec9eg3p_c:A_muciniphila -> 2 h_c:A_muciniphila + hdcea_c:A_muciniphila + glyc3p_c:A_muciniphila

2199. 2AGPEAT161:A_muciniphila
   atp_c:A_muciniphila + 2agpe161_c:A_muciniphila + hdcea_c:A_muciniphila -> amp_c:A_muciniphila + ppi_c:A_muciniphila + pe161_c:A_muciniphila

2200. PE161abcpp:A_muciniphila
   atp_c:A_muciniphila + h2o_c:A_muciniphila + pe161_c:A_muciniphila -> adp_c:A_muciniphila + pi_c:A_muciniphila + h_c:A_muciniphila + pe161_p:A_muciniphila

2201. PLIPA1E161pp:A_muciniphila
   h2o_p:A_muciniphila + pe161_p:A_muciniphila -> h_p:A_muciniphila + 2agpe161_p:A_muciniphila + hdcea_p:A_muciniphila

2202. 2AGPE161tipp:A_muciniphila
   2agpe161_p:A_muciniphila -> 2agpe161_c:A_muciniphila

2203. 2AGPGAT161:A_muciniphila
   atp_c:A_muciniphila + hdcea_c:A_muciniphila + 2agpg161_c:A_muciniphila -> amp_c:A_muciniphila + ppi_c:A_muciniphila + pg161_c:A_muciniphila

2204. PG161abcpp:A_muciniphila
   atp_c:A_muciniphila + h2o_c:A_muciniphila + pg161_c:A_muciniphila -> adp_c:A_muciniphila + pi_c:A_muciniphila + h_c:A_muciniphila + pg161_p:A_muciniphila

2205. PLIPA1G161pp:A_muciniphila
   h2o_p:A_muciniphila + pg161_p:A_muciniphila -> h_p:A_muciniphila + 2agpg161_p:A_muciniphila + hdcea_p:A_muciniphila

2206. 2AGPG161tipp:A_muciniphila
   2agpg161_p:A_muciniphila -> 2agpg161_c:A_muciniphila

2207. LPLIPAL2E120:A_muciniphila
   h2o_c:A_muciniphila + 2agpe120_c:A_muciniphila -> h_c:A_muciniphila + ddca_c:A_muciniphila + g3pe_c:A_muciniphila

2208. LPLIPAL2E140:A_muciniphila
   h2o_c:A_muciniphila + 2agpe140_c:A_muciniphila -> h_c:A_muciniphila + ttdca_c:A_muciniphila + g3pe_c:A_muciniphila

2209. LPLIPAL2E160:A_muciniphila
   h2o_c:A_muciniphila + 2agpe160_c:A_muciniphila -> h_c:A_muciniphila + hdca_c:A_muciniphila + g3pe_c:A_muciniphila

2210. LPLIPAL2E180:A_muciniphila
   h2o_c:A_muciniphila + 2agpe180_c:A_muciniphila -> h_c:A_muciniphila + ocdca_c:A_muciniphila + g3pe_c:A_muciniphila

2211. LPLIPAL2E181:A_muciniphila
   h2o_c:A_muciniphila + 2agpe181_c:A_muciniphila -> h_c:A_muciniphila + ocdcea_c:A_muciniphila + g3pe_c:A_muciniphila

2212. MALT:A_muciniphila
   h2o_c:A_muciniphila + malt_c:A_muciniphila -> 2 glc__D_c:A_muciniphila

2213. MG2uabcpp:A_muciniphila
   atp_c:A_muciniphila + h2o_c:A_muciniphila + mg2_p:A_muciniphila -> adp_c:A_muciniphila + pi_c:A_muciniphila + h_c:A_muciniphila + mg2_c:A_muciniphila

2214. MI1PP:A_muciniphila
   h2o_c:A_muciniphila + mi1p__D_c:A_muciniphila -> pi_c:A_muciniphila + inost_c:A_muciniphila

2215. MICITDr:A_muciniphila
   h2o_c:A_muciniphila + 2mcacn_c:A_muciniphila <-> micit_c:A_muciniphila

2216. MCA:A_muciniphila
   2mcit_c:A_muciniphila <-> micit_c:A_muciniphila

2217. MLTG1:A_muciniphila
   h2o_c:A_muciniphila + malttr_c:A_muciniphila -> glc__D_c:A_muciniphila + malt_c:A_muciniphila

2218. MTI:A_muciniphila
   tre_c:A_muciniphila <-> malt_c:A_muciniphila

2219. MLTG2:A_muciniphila
   h2o_c:A_muciniphila + maltttr_c:A_muciniphila -> glc__D_c:A_muciniphila + malttr_c:A_muciniphila

2220. MLTG3:A_muciniphila
   h2o_c:A_muciniphila + maltpt_c:A_muciniphila -> glc__D_c:A_muciniphila + maltttr_c:A_muciniphila

2221. MLTG5:A_muciniphila
   h2o_c:A_muciniphila + malthp_c:A_muciniphila -> glc__D_c:A_muciniphila + malthx_c:A_muciniphila

2222. MSO3abcpp:A_muciniphila
   atp_c:A_muciniphila + h2o_c:A_muciniphila + mso3_p:A_muciniphila -> adp_c:A_muciniphila + pi_c:A_muciniphila + h_c:A_muciniphila + mso3_c:A_muciniphila

2223. FDMO2:A_muciniphila
   o2_c:A_muciniphila + fmnh2_c:A_muciniphila + mso3_c:A_muciniphila -> h2o_c:A_muciniphila + h_c:A_muciniphila + fald_c:A_muciniphila + so3_c:A_muciniphila + fmn_c:A_muciniphila

2224. NADS2:A_muciniphila
   atp_c:A_muciniphila + h2o_c:A_muciniphila + gln__L_c:A_muciniphila + dnad_c:A_muciniphila -> glu__L_c:A_muciniphila + h_c:A_muciniphila + nad_c:A_muciniphila + amp_c:A_muciniphila + ppi_c:A_muciniphila